# Sulfur cycle - Mycobacterium adipatum
KEGG pathway madi01320
Organism: Mycobacterium adipatum (Prokaryotes > Bacteria > Actinomycetota > Mycobacterium)
Derived from the reference map by orthology, which does not show that the pathway is active here.
Only part of this genome's gene assignments is listed here.
Class: Pathway map

Sulfur is one of the six most common chemical elements CHNOPS that constitute living organisms. This map shows a biogeochemical cycle of sulfur compounds and how different microorganisms are responsible for chemical transformations under different environments including atmospheric, hydrospheric and lithospheric environments. Details of chemical reactions and responsible enzymes are shown in map00920 for Sulfur metabolism. Here chemical transformations are represented by KEGG modules, including sulfur reduction from elemental sulfur to hydrogen sulfide by sulfur-reducing bacteria and archaea, sulfide oxidation from hydrogen sulfide to elemental sulfur by sulfur-oxidizing phototrophs, sulfur oxidataion from thiosulfate to sulfate by sulfur-oxidizing chemotrophs, dissimilatory sulfate reduction by sulfate-reducing bacteria and archaea, and assimilatory sulfate reduction by both prokaryotes and eukaryotes excluding animals.

## Assimilatory sulfate reduction, sulfate => H2S (module M00176, complete in this genome)
1. Sulfate => Adenylyl sulfate. ATP + Sulfate <=> Diphosphate + Adenylyl sulfate (R00529, EC 2.7.7.4). Catalysed by bifunctional enzyme CysN/CysC: A7U43_10365; sulfate adenylyltransferase subunit 2: A7U43_10360.
2. Adenylyl sulfate => 3'-Phosphoadenylyl sulfate. ATP + Adenylyl sulfate <=> ADP + 3'-Phosphoadenylyl sulfate (R00509, EC 2.7.1.25). Catalysed by bifunctional enzyme CysN/CysC: A7U43_10365.
3. 3'-Phosphoadenylyl sulfate => Sulfite. Thioredoxin + 3'-Phosphoadenylyl sulfate <=> Thioredoxin disulfide + Sulfite + Adenosine 3',5'-bisphosphate (R02021, EC 1.8.4.8). Catalysed by phosphoadenosine phosphosulfate reductase: A7U43_12635, A7U43_28630.
4. Sulfite => Hydrogen sulfide. Hydrogen sulfide + 3 NADP+ + 3 H2O <=> Sulfite + 3 NADPH + 3 H+ (R00858, EC 1.8.1.2). Catalysed by sulfite reductase (NADPH) flavoprotein alpha-component: A7U43_16910, A7U43_20000. Alternatively: Hydrogen sulfide + 6 Oxidized ferredoxin + 3 H2O <=> Sulfite + 6 Reduced ferredoxin + 6 H+ (R00859, EC 1.8.7.1). Catalysed by sulfite reductase (ferredoxin): A7U43_12640.

## Modules complete in this genome
Assimilatory sulfate reduction, sulfate => H2S (M00176)
